One subsystem of Path2Models BMID000000142385, a genome-scale metabolic model of Ketogulonicigenium vulgare (strain WSH-001): 1 reaction and 5 genes.
The model assigns no subsystems; reactions are grouped by the KEGG pathway of their KEGG reaction, so a group may be only a fragment of its pathway. Arrows are two-way because the pipeline did not curate directions.

reaction | equation | compartment | EC | gene rule | PMID
Acetyl-CoA:carbon-dioxide ligase (ADP-forming) | H(+) + malonyl-CoA(5-) + ADP + phosphate <-> acetyl-CoA(4-) + ATP + bicarbonate | intracellular | 6.4.1.2 | KVU_0044 or KVU_1216 or KVU_1217 or KVU_1344 or KVU_1345 | -

Subsystem: Aflatoxin biosynthesis